One subsystem of NP_bin_67_pep (JianfengLiu1/Biohydrogen_GEMs_iMeta), a genome-scale metabolic model of an organism or community that the file does not name: 3 reactions and 4 genes.
The model file names no subsystems; reactions are grouped by the subsystem or pathway that their identifiers have in BiGG, VMH, KEGG or MetaCyc, so a group may be only a fragment of its pathway.

reaction | equation | compartment | EC | gene rule | PMID
Beta glucosidase  cellobiose | Cellobiose + H2O => 2 D-Glucose | extracellular space | 3.2.1.21, 3.2.1.74 | NP_bin_67_GM001326 | -
Alpha N arabinofuranosidase | Alpha L Arabinan + 3 H2O => 3 L-Arabinose | extracellular space | - | NP_bin_67_GM001325 or NP_bin_67_GM001688 | -
Maltodextrin glucosidase  dextrin | Dextrin + 2 H2O => 2 D-Glucose | cytosol | - | NP_bin_67_GM000670 | -

Genes: NP_bin_67_GM001326, NP_bin_67_GM001325, NP_bin_67_GM001688, NP_bin_67_GM000670

Subsystem: Carbohydrates and related molecules